One subsystem of Shewanella oneidensis MR-1 (ModelSEED/ProjectNotebooks), a genome-scale metabolic model of Shewanella oneidensis: 12 reactions and 8 genes.
The model file names no subsystems; reactions are grouped by the subsystem or pathway that their identifiers have in BiGG, VMH, KEGG or MetaCyc, so a group may be only a fragment of its pathway.

reaction | equation | compartment | EC | gene rule | PMID
dimethyallyl diphosphate:NADP+ oxidoreductase | NADPH + H+ + 1-Hydroxy-2-methyl-2-butenyl 4-diphosphate => NADP + DMAPP + H2O | cytosol | 1.17.1.2 | peg_3219 | -
Dimethylallyl-diphosphate:isopentenyl-diphosphate | Isopentenyldiphosphate + DMAPP => PPi + Geranyldiphosphate | cytosol | 2.5.1.1 | peg_3324 or peg_1414 | -
Geranyl-diphosphate:isopentenyl-diphosphate geranyltrans-transferase | Geranyldiphosphate + Isopentenyldiphosphate => PPi + Farnesyldiphosphate | cytosol | 2.5.1.10 | peg_3324 or peg_1414 | -
trans,trans-Farnesyl-diphosphate:isopentenyl-diphosphate | Isopentenyldiphosphate + Farnesyldiphosphate => PPi + Geranylgeranyl diphosphate | cytosol | 2.5.1.29 | peg_3324 or peg_1414 | -
isopentenyl-diphosphate:NAD(P)+ oxidoreductase | NADPH + H+ + 1-Hydroxy-2-methyl-2-butenyl 4-diphosphate => NADP + Isopentenyldiphosphate + H2O | cytosol | 1.17.1.2 | peg_3219 | -
di-trans,poly-cis-Decaprenyl-diphosphate:isopentenyl-diphosphate | 7 Isopentenyldiphosphate + trans,trans,cis-Geranylgeranyl diphosphate => 7 PPi + Bactoprenyl diphosphate | cytosol | 2.5.1.31 | peg_1500 | -
1-hydroxy-2-methyl-2-(E)-butenyl 4-diphosphate reductase (ipdp) | H+ + NADH + 1-Hydroxy-2-methyl-2-butenyl 4-diphosphate => NAD + Isopentenyldiphosphate + H2O | cytosol | 1.17.1.2 | peg_3219 | -
1-Deoxy-D-xylulose-5-phosphate isomeroreductase | 2-C-methyl-D-erythritol4-phosphate + NADP <=> NADPH + H+ + 1-deoxy-D-xylulose5-phosphate | cytosol | 1.1.1.267 | peg_1502 | -
1-hydroxy-2-methyl-2-(E)-butenyl 4-diphosphate reductase (dmpp) | H+ + NADH + 1-Hydroxy-2-methyl-2-butenyl 4-diphosphate => NAD + DMAPP + H2O | cytosol | 1.17.1.2 | peg_3219 | -
CTP: 2-C-Methyl-D-erythritol 4-phosphate cytidylyltransferase | 2-C-methyl-D-erythritol4-phosphate + CTP <=> PPi + 4--cytidine5-diphospho-2-C-methyl-D-erythritol | cytosol | 2.7.7.60 | peg_3136 | -
ATP: 4-(Cytidine 5'-diphospho)-2-C-methyl-D-erythritol | 4--cytidine5-diphospho-2-C-methyl-D-erythritol + ATP <=> ADP + 2-phospho-4--cytidine5-diphospho-2-C-methyl-D-erythritol | cytosol | 2.7.1.148 | peg_3485 | -
2-Phospho-4-(cytidine 5'-diphospho)-2-C-methyl-D-erythritol | 2-phospho-4--cytidine5-diphospho-2-C-methyl-D-erythritol <=> 2-C-methyl-D-erythritol2-4-cyclodiphosphate + CMP | cytosol | 4.6.1.12 | peg_3135 | -

Genes: peg_3219, peg_3324, peg_1414, peg_1500, peg_1502, peg_3485, peg_3136, peg_3135

Subsystem: Terpenoid backbone biosynthesis